alpha-Linolenic acid metabolism in Limosilactobacillus reuteri
Subsystem of Lactobacillus reuteri strain 111v (Tjmoutinho/Lactobacillus), a genome-scale metabolic model of Limosilactobacillus reuteri. It holds 3 reactions and 1 gene.
The model file names no subsystems; reactions are grouped by the subsystem or pathway that their identifiers have in BiGG, VMH, KEGG or MetaCyc, so a group may be only a fragment of its pathway.

1. rxn07680, EC 1.1.1.211, 1.1.1.35
   NAD + 3-Hydroxy-OPC8-CoA <-> NADH + H+ + 3-Oxo-OPC8-CoA  (cytosol)
   Genes: 1598_._329_._peg_._184

2. rxn07688, EC 1.1.1.211, 1.1.1.35
   NAD + 3-Hydroxy-OPC4-CoA <-> NADH + H+ + 3-Oxo-OPC4-CoA  (cytosol)
   Genes: 1598_._329_._peg_._184

3. rxn07684, EC 1.1.1.211, 1.1.1.35
   NAD + 3-Hydroxy-OPC6-CoA <-> NADH + H+ + 3-Oxo-OPC6-CoA  (cytosol)
   Genes: 1598_._329_._peg_._184